# Base excision repair - Salmonella enterica subsp. enterica serovar Gallinarum 287/91
KEGG pathway seg03410
Organism: Salmonella enterica subsp. enterica serovar Gallinarum 287/91 (Prokaryotes > Bacteria > Enterobacteria > Salmonella)
Derived from the reference map by orthology, which does not show that the pathway is active here.
Class: Genetic Information Processing > Replication and repair

Genes
- nth (SG1665): endonuclease III [K10773; EC 3.2.2.-, 4.2.99.18]
- ung (SG2631): Uracil-DNA glycosylase [K03648; EC 3.2.2.27]
- mutY (SG3004): A/G-specific adenine glycosylase [K03575; EC 3.2.2.31]
- mutM (SG3705): formamidopyrimidine-DNA glycosylase [K10563; EC 3.2.2.23, 4.2.99.18]
- nei (SG0711): endonuclease VIII, DNA N-glycosylase with an AP lyase activity [K05522; EC 3.2.2.-, 4.2.99.18]
- alkA (SG2156): DNA-3-methyladenine glycosidase II [K01247; EC 3.2.2.21]
- tag (SG3791): 3-methyladenine DNA glycosylase I, constitutive [K01246; EC 3.2.2.20]
- mug (SG3109): G/U mismatch-specific DNA glycosylase [K03649; EC 3.2.2.28]
- xthA (SG1814): exodeoxyribonuclease III [K01142; EC 3.1.11.2]
- nfo (SG2240): endonuclease IV [K01151; EC 3.1.21.2]
- polA (SG3423): DNA polymerase I [K02335; EC 2.7.7.7]
- recJ (SG2937): single-stranded DNA-specific exonuclease [K07462; EC 3.1.-.-]
- lig (SG2459): DNA ligase [K01972; EC 6.5.1.2]
- yicF (SG3692): putative DNA ligase [K01972; EC 6.5.1.2]
